699186.6 (emmamglass/PATHGENN): Valine, leucine and isoleucine degradation
Organism: Enterococcus faecalis R712
13 reactions and 9 genes.
The model file names no subsystems; reactions are grouped by the subsystem or pathway that their identifiers have in BiGG, VMH, KEGG or MetaCyc, so a group may be only a fragment of its pathway.
The model names genes by KEGG entries, such as agg:C1N71_08175. These are probably homologs, not this organism's own genes.

1. 3-Hydroxy-2-methylpropanoate:NAD+ oxidoreductase, EC 1.1.1.31, 1.1.1.35
   (2R)-3-hydroxy-2-methylpropanoate + NAD ⇌ (2S)-2-methyl-3-oxopropanoate + NADH + H+  (cytosol)
   Genes: agg:C1N71_08175 or efa:EF2889

2. (S)-Methylmalonate semialdehyde:NAD+ oxidoreductase, EC 1.2.1.3
   3-Oxo-2-methylpropanoate + H2O + NAD ⇌ Methylmalonate + NADH + 2 H+  (cytosol)
   Genes: efi:OG1RF_10198

3. (S)-3-Hydroxyisobutyryl-CoA hydro-lyase, EC 4.2.1.17
   Methacrylyl-CoA + H2O ⇌ (S)-3-Hydroxyisobutyryl-CoA  (cytosol)
   Genes: dex:HWD60_13890

4. Enoyl-Coa Hydratase, 3-Hydroxyisovaleryl-Coa Forming, EC 4.2.1.17
   Dimethylacryloyl-CoA + H2O ⇌ 3-Hydroxyisovaleryl-CoA  (cytosol)
   Genes: dex:HWD60_13890

5. Unsaturated Acyl-Coa Hydratase, EC 4.2.1.17
   2-methyl-3-hydroxy-butyryl-CoA ⇌ Tiglyl-CoA + H2O  (cytosol)
   Genes: dex:HWD60_13890

6. Valine Transaminase, EC 2.6.1.42, 2.6.1.6
   L-Valine + 2-Oxoglutarate ⇌ L-Glutamate + 3-Methyl-2-oxobutanoate  (cytosol)
   Genes: efa:EF1793

7. Isoleucine Transaminase, EC 2.6.1.42
   L-Isoleucine + 2-Oxoglutarate ⇌ L-Glutamate + 3MOP  (cytosol)
   Genes: efa:EF1793

8. BRANCHED-CHAINAMINOTRANSFERLEU-RXN, EC 2.6.1.42, 2.6.1.6, 2.6.1.67
   L-Leucine + 2-Oxoglutarate ⇌ L-Glutamate + 4MOP  (cytosol)
   Genes: efa:EF1793

9. 3-methyl-2-oxobutanoate dehydrogenase, 4-Methyl-2-oxopentanoate transforming, EC 1.2.4.4
   TPP + 4MOP + H+ ⇌ 3-Methyl-1-hydroxybutyl-TPP + CO2  (cytosol)
   Genes: efa:EF1659 or efa:EF1660 or vbs:EGM51_15505

10. 3-methyl-2-oxobutanoate dehydrogenase, 3-Methyl-2-oxopentanoate transforming, EC 1.2.4.4
   3MOP + TPP + H+ ⇌ 2-Methyl-1-hydroxybutyl-TPP + CO2  (cytosol)
   Genes: efa:EF1659 or efa:EF1660 or vbs:EGM51_15505

11. 3-methyl-2-oxobutanoate dehydrogenase, EC 1.2.4.4
   TPP + H+ + 3-Methyl-2-oxobutanoate ⇌ CO2 + 2-Methyl-1-hydroxypropyl-TPP  (cytosol)
   Genes: efa:EF1659 or efa:EF1660 or vbs:EGM51_15505

12. 3-methyl-2-oxobutanoate dehydrogenase, 2-Methyl-1-hydroxypropyl-ThPP transforming, EC 1.2.4.4
   2-Methyl-1-hydroxypropyl-TPP + Lipoamide ⇌ TPP + S-(2-Methylpropionyl)-dihydrolipoamide  (cytosol)
   Genes: efa:EF1659 or efa:EF1660 or vbs:EGM51_15505

13. Dihydrolipoyllysine-Residue (2-Methylpropanoyl)Transferase, Isobutyryl-Coa Forming, EC 2.3.1.168
   CoA + S-(2-Methylpropionyl)-dihydrolipoamide ⇌ Isobutyryl-CoA + Dihydrolipoamide  (cytosol)
   Genes: efa:EF1658

Genes: agg:C1N71_08175, efa:EF2889, efa:EF1659, efa:EF1660, vbs:EGM51_15505, efi:OG1RF_10198, dex:HWD60_13890, efa:EF1658, efa:EF1793